metacyc:L-arginine degradation III (arginine decarboxylase/agmatinase pathway) in Escherichia coli K-12
Subsystem of Escherichia coli str. K-12 substr. MG1655 (brsynth/rpExtractSink), a genome-scale metabolic model of Escherichia coli K-12. It holds 3 reactions and 3 genes.
The model file names no subsystems; reactions are grouped by the subsystem or pathway that their identifiers have in BiGG, VMH, KEGG or MetaCyc, so a group may be only a fragment of its pathway.

reaction | equation | compartment | EC | gene rule | PMID
R99B31807 | H(+) + L-arginine → CO2 + agmatine | cytoplasm | 4.1.1.19 | ADIA_ECOLI | -
R4938DB0B | H2O + agmatine → urea + putrescine | cytoplasm | 3.5.3.11 | SPEB_ECOLI | -
RBD7AEB7B | H(+) + L-arginine → CO2 + agmatine | periplasmic space | 4.1.1.19 | SPEA_ECOLI | -